A KEGG organism pathway
Organism: Saccharolobus islandicus LAL14/1 (Prokaryotes > Archaea > Thermoproteota > Saccharolobus)
Derived from the reference map by orthology, which does not show that the pathway is active here.

## Reactions
1-Hydroxymethylnaphthalene => 1-Naphthaldehyde. 1-Hydroxymethylnaphthalene + NAD+ <=> 1-Naphthaldehyde + NADH + H+ (R06917, EC 1.1.1.1). Catalysed by alcohol dehydrogenase, propanol-preferring: SiL_0282, SiL_0426.
(2-Naphthyl)methanol => 2-Naphthaldehyde. (2-Naphthyl)methanol + NAD+ <=> 2-Naphthaldehyde + NADH + H+ (R06927, EC 1.1.1.1). Catalysed by alcohol dehydrogenase, propanol-preferring: SiL_0282, SiL_0426.

Name of this pathway: Naphthalene degradation - Saccharolobus islandicus LAL14/1
KEGG pathway sic00626
Class: Metabolism > Xenobiotics biodegradation and metabolism
